Path2Models BMID000000140339: Fructose and mannose metabolism
Organism: Methanohalophilus mahii (strain ATCC 35705 / DSM 5219 / SLP)
15 reactions and 23 genes.
The model assigns no subsystems; reactions are grouped by the KEGG pathway of their KEGG reaction, so a group may be only a fragment of its pathway. Arrows are two-way because the pipeline did not curate directions.

reaction | equation | compartment | EC | gene rule | PMID
D-fructose-1,6-bisphosphate D-glyceraldehyde-3-phosphate-lyase (glycerone-phosphate-forming) | D-fructofuranose 1,6-bisphosphate(4-) ⇌ D-glyceraldehyde 3-phosphate + glycerone phosphate | intracellular | 4.1.2.13 | MMAH_RS01015 or MMAH_RS01190 or MMAH_RS03495 or MetaCyc_GHP5_242_MONOMER or MetaCyc_GHP5_716_MONOMER | -
D-glyceraldehyde-3-phosphate aldose-ketose-isomerase | glycerone phosphate ⇌ D-glyceraldehyde 3-phosphate | intracellular | 5.3.1.1 | tpiA or MetaCyc_GHP5_236_MONOMER | -
D-Fructose 1-phosphate D-glyceraldehyde-3-phosphate-lyase | D-glyceraldehyde + glycerone phosphate ⇌ D-fructofuranose 1-phosphate(2-) | intracellular | 4.1.2.13 | MMAH_RS01015 or MMAH_RS01190 or MMAH_RS03495 or MetaCyc_GHP5_242_MONOMER or MetaCyc_GHP5_716_MONOMER | -
L-Fuculose-1-phosphate lactaldehyde-lyase | (S)-lactaldehyde + glycerone phosphate ⇌ L-fuculose 1-phosphate(2-) | intracellular | 4.1.2.17 | MMAH_RS02155 | -
D-Fructose-1,6-bisphosphate 1-phosphohydrolase | H2O + D-fructofuranose 1,6-bisphosphate(4-) ⇌ beta-D-fructofuranose 6-phosphate(2-) + phosphate | intracellular | 3.1.3.11 | glpX or MMAH_RS08205 or pfkC or MetaCyc_GHP5_1197_MONOMER or MetaCyc_GHP5_1708_MONOMER | -
D-mannose-6-phosphate aldose-ketose-isomerase | beta-D-fructofuranose 6-phosphate(2-) ⇌ D-mannopyranose 6-phosphate(2-) | intracellular | 5.3.1.8 | MMAH_RS00400 or MetaCyc_GHP5_81_MONOMER | -
D-mannose 6-phosphate 1,6-phosphomutase | alpha-D-mannose 1-phosphate(2-) ⇌ D-mannopyranose 6-phosphate(2-) | intracellular | 5.4.2.8 | glmM or MetaCyc_GHP5_306_MONOMER | -
ATP:D-fructose-6-phosphate 1-phosphotransferase | H(+) + D-fructofuranose 1,6-bisphosphate(4-) + ADP ⇌ ATP + beta-D-fructofuranose 6-phosphate(2-) | intracellular | 2.7.1.11 | MMAH_RS08205 or pfkC or glpX | -
diphosphate:D-fructose-6-phosphate 1-phosphotransferase | H(+) + D-fructofuranose 1,6-bisphosphate(4-) + phosphate ⇌ diphosphate(3-) + beta-D-fructofuranose 6-phosphate(2-) | intracellular | 2.7.1.90 | MMAH_RS08205 or pfkC or glpX | -
GTP:alpha-D-mannose-1-phosphate guanylyltransferase | H(+) + GTP + alpha-D-mannose 1-phosphate(2-) ⇌ diphosphate(3-) + GDP-alpha-D-mannose | intracellular | 2.7.7.13 | MMAH_RS00400 or MMAH_RS02015 or MetaCyc_GHP5_81_MONOMER | -
GDP-mannose 4,6-hydro-lyase (GDP-4-dehydro-6-deoxy-D-mannose-forming) | H2O + GDP-4-dehydro-6-deoxy-alpha-D-mannose(2-) ⇌ GDP-alpha-D-mannose | intracellular | 4.2.1.47 | gmd or MetaCyc_GHP5_82_MONOMER | -
GDP:D-mannose-1-phosphate guanylyltransferase | H(+) + GDP-alpha-D-mannose + phosphate ⇌ H(+) + GDP(2-) + alpha-D-mannose 1-phosphate(2-) | intracellular | 2.7.7.22 | MMAH_RS00400 or MMAH_RS02015 or MetaCyc_GHP5_81_MONOMER | -
GDP-mannose:3-phosphoglycerate 3-a-D-mannosyltransferase | H(+) + 2-(alpha-D-mannosyl)-3-phosphonatoglycerate(3-) + GDP(2-) ⇌ H(+) + 3-phospho-D-glycerate + GDP-alpha-D-mannose | intracellular | 2.4.1.217 | - | -
GDP-L-fucose:NADP+ 4-oxidoreductase (3,5-epimerizing) | H(+) + GDP-4-dehydro-6-deoxy-alpha-D-mannose(2-) + NADPH ⇌ GDP-beta-L-fucose(2-) + NADP(+) | intracellular | 1.1.1.271 | fcl | -
alpha-D-mannosyl-3-phosphoglycerate phosphohydrolase | 2-(alpha-D-mannosyl)-D-glycerate + phosphate ⇌ 2-(alpha-D-mannosyl)-3-phosphonatoglycerate(3-) + H2O | intracellular | 3.1.3.70 | mpgP or MetaCyc_GHP5_959_MONOMER | -

Genes: MMAH_RS01015, MMAH_RS01190, MMAH_RS03495, MetaCyc_GHP5_242_MONOMER, MetaCyc_GHP5_716_MONOMER, tpiA, MetaCyc_GHP5_236_MONOMER, glpX, MMAH_RS08205, pfkC, MetaCyc_GHP5_1197_MONOMER, MetaCyc_GHP5_1708_MONOMER, MMAH_RS00400, MetaCyc_GHP5_81_MONOMER, glmM, MetaCyc_GHP5_306_MONOMER, fcl, gmd, MetaCyc_GHP5_82_MONOMER, MMAH_RS02015, MMAH_RS02155, mpgP, MetaCyc_GHP5_959_MONOMER